Cardiolipin Biosynthesis CL(22:6(4Z,7Z,10Z,13Z,16Z,19Z)/16:1(9Z)/22:5(7Z,10Z,13Z,16Z,19Z)/18:0) (SMP0690451)

Organism: Rattus norvegicus
Category: Metabolite Pathway / Metabolic

Description
Cardiolipin (CL) is an important component of the inner mitochondrial membrane where it constitutes about 20% of the total lipid composition. It is essential for the optimal function of numerous enzymes that are involved in mitochondrial energy metabolism (Wikipedia). Cardiolipin biosynthesis occurs mainly in the mitochondria, but there also exists an alternative synthesis route for CDP-diacylglycerol that takes place in the endoplasmic reticulum. This second route may supplement this pathway. All membrane-localized enzymes are coloured dark green in the image. First, dihydroxyacetone phosphate (or glycerone phosphate) from glycolysis is used by the cytosolic enzyme glycerol-3-phosphate dehydrogenase [NAD(+)] to synthesize sn-glycerol 3-phosphate. Second, the mitochondrial outer membrane enzyme glycerol-3-phosphate acyltransferase esterifies an acyl-group to the sn-1 position of sn-glycerol 3-phosphate to form 1-acyl-sn-glycerol 3-phosphate (lysophosphatidic acid or LPA). Third, the enzyme 1-acyl-sn-glycerol-3-phosphate acyltransferase converts LPA into phosphatidic acid (PA or 1,2-diacyl-sn-glycerol 3-phosphate) by esterifying an acyl-group to the sn-2 position of the glycerol backbone. PA is then transferred to the inner mitochondrial membrane to continue cardiolipin synthesis. Fourth, magnesium-dependent phosphatidate cytidylyltransferase catalyzes the conversion of PA into CDP-diacylglycerol. Fifth, CDP-diacylglycerol--glycerol-3-phosphate 3-phosphatidyltransferase synthesizes phosphatidylglycerophosphate (PGP). Sixth, phosphatidylglycerophosphatase and protein-tyrosine phosphatase dephosphorylates PGP to form phosphatidylglycerol (PG). Last, cardiolipin synthase catalyzes the synthesis of cardiolipin by transferring a phosphatidyl group from a second CDP-diacylglycerol to PG. It requires a divalent metal cation cofactor.

References
PMID 15057822, PMID 22673903, PMID 15489334, PMID 15632090